One subsystem of KBase model GCF_000305935.1, a genome-scale metabolic model of Thermacetogenium phaeum DSM 12270: 7 reactions and 14 genes.
The model file names no subsystems; reactions are grouped by the subsystem or pathway that their identifiers have in BiGG, VMH, KEGG or MetaCyc, so a group may be only a fragment of its pathway.

1. Cadmium-translocating P-type ATPase, EC 3.6.3.3, 3.6.3.46, 3.A.3.-.-
   H2O [cytosol] + ATP [cytosol] + Cd2+ [cytosol] => ADP [cytosol] + Phosphate [cytosol] + H+ [cytosol] + Cd2+ [extracellular space]
   Genes: TPH_RS10255 and TPH_RS00715 and TPH_RS07260

2. iron (II) transport via ABC system
   H2O [cytosol] + ATP [cytosol] + Fe2+ [extracellular space] => ADP [cytosol] + Phosphate [cytosol] + H+ [cytosol] + Fe2+ [cytosol]
   Genes: TPH_RS09370 and TPH_RS09375 and TPH_RS02320 and TPH_RS02315

3. phosphate-transporting ATPase, EC 3.6.3.27, 3.A.1.7.-, 7.3.2.1
   H2O [cytosol] + ATP [cytosol] + Phosphate [extracellular space] <=> ADP [cytosol] + 2 Phosphate [cytosol] + H+ [cytosol]
   Genes: TPH_RS02455 and TPH_RS02485 and TPH_RS02480 and TPH_RS02470

4. zinc transport via ABC system, EC 3.A.1.15.-, 7.2.2.s
   H2O [cytosol] + ATP [cytosol] + Zn2+ [extracellular space] => ADP [cytosol] + Phosphate [cytosol] + Zn2+ [cytosol] + H+ [cytosol]
   Genes: TPH_RS11125 and TPH_RS11130 and TPH_RS11135

5. ATP phosphohydrolase (ferric-ion-transporting), EC 3.6.3.30, 7.2.2.e
   H2O [cytosol] + ATP [cytosol] + fe3 [extracellular space] => ADP [cytosol] + Phosphate [cytosol] + H+ [cytosol] + fe3 [cytosol]

6. Mercury (Hg+2) ABC transporter
   H2O [cytosol] + ATP [cytosol] + Hg2+ [cytosol] => ADP [cytosol] + Phosphate [cytosol] + H+ [cytosol] + Hg2+ [extracellular space]
   Genes: TPH_RS10255 and TPH_RS00715 and TPH_RS07260

7. Hydrogen sulfide oxidation
   Sulfate + H+ => 2 O2 + H2S  (cytosol)

Subsystem: Inorganic Ion Transport and Metabolism